blankName (QuantitativeBiology/ai-hackathon-humangem): Tryptophan metabolism
Organism: Homo sapiens
17 reactions and 21 genes.

- crotonyl-CoA + H2O -> (S)-3-hydroxybutyryl-CoA in the mitochondria. (S)-3-hydroxybutanoyl-CoA hydro-lyase (EC 4.2.1.17), encoded by ECHS1. PMID 1735445, 8012501, 8188243, 13295248.
- (S)-3-hydroxybutyryl-CoA + NAD+ -> acetoacetyl-CoA + H+ + NADH in the mitochondria. (S)-3-Hydroxybutanoyl-CoA:NAD+ oxidoreductase (EC 1.1.1.35, 1.1.1.211), encoded by HSD17B10 and HADHA and HADH. PMID 10231530, 10329704, 1651711, 1735445, 6773478, 7150615, 8188243, 8687463, 9553139, 8687463, 10231530.
- acetoacetyl-CoA + CoA <-> 2 acetyl-CoA in the mitochondria. acetyl-CoA:acetyl-CoA C-acetyltransferase (EC 2.3.1.9), encoded by ACAT1. PMID 10064897, 10806397, 1121274, 11330060, 15733928, 1679347, 16927236, 17236799, 1735445, 1979337, 3194209, 6131897, 6378901, 7911016, 8241273, 3709573.
- 2-amino-3-carboxymuconate semialdehyde -> H+ + H2O + quinolinate in the cytosol. MAR04250, no gene assigned.
- 3-hydroxy-L-kynurenine + H+ -> 3-hydroxykynurenamine + CO2 in the cytosol. MAR08091 (EC 4.1.1.28), encoded by DDC.
- 3-hydroxykynurenamine + O2 -> 4,8-dihydroxyquinoline + H+ + H2O2 + NH3 in the cytosol. 3-Hydroxykynurenamine:oxygen oxidoreductase(deaminating)(flavin-containing) (EC 1.4.3.4), encoded by MAOB or MAOA.
- H2O + indole-3-acetaldehyde + NAD+ -> 2 H+ + indoleacetate + NADH in the mitochondria. Indole-3-acetaldehyde:NAD+ oxidoreductase (EC 1.2.1.4, 1.2.1.5), encoded by ALDH2 or ALDH1B1 or ALDH7A1.
- H+ + melatonin + NADPH + O2 -> 6-hydroxymelatonin + H2O + NADP+ in the cytosol. MAR08566 (EC 1.14.14.1), encoded by CYP1B1 or CYP1A1 or CYP1A2 or CYP2C19.
- H2O + melatonin <-> 6-hydroxymelatonin + 2 H+ in the cytosol. MAR03119 (EC 3.4.21.59), no gene assigned. PMID 12044950.
- AKG + kynurenine -> glutamate + H2O + 4-hydroxy-2-quinolinecarboxylic acid in the mitochondria. Kynurenine-Oxoglutarate Transaminase (EC 2.6.1.7), encoded by AADAT or KYAT3. PMID 10756023.
- AKG + 3-hydroxy-L-kynurenine <-> glutamate + H2O + xanthurenate in the mitochondria. Kynurenine-Oxoglutarate Transaminase (EC 2.6.1.7), encoded by AADAT. PMID 10559215, 8908429.
- NADP+ + 5-hydroxytryptophol <-> H+ + NADPH + 5-hydroxyindoleacetaldehyde in the mitochondria. Alcohol Dehydrogenase (EC 1.1.1.1), encoded by ADHFE1. PMID 10336614.
- H2O + NAD+ + 5-hydroxyindoleacetaldehyde -> 2 H+ + NADH + 5-hydroxyindoleacetate in the mitochondria. 5-Hydroxyindoleacetaldehyde:NAD+ Oxidoreductase, Mitochondrial (EC 1.5.1.12), encoded by ALDH2 or ALDH1B1. PMID 11306106.
- 4 H+ + 3 melatonin + 4 O2- -> 3 formyl-N-acetyl-5-methoxykynurenamine + 2 H2O in the cytosol. MAR03120 (EC 2.5.1.18), no gene assigned. PMID 12044950.
- GSH + 3-hydroxykynurenine-O-beta-D-glucoside <-> H2O + glutathionyl-3-hydroxykynurenine glucoside in the mitochondria. Glutathione Transferase (EC 2.5.1.18), encoded by MGST1 or GSTZ1 or GSTK1. PMID 10409626.
- H2O + melatonin <-> H+ + melatonin radical in the cytosol. MAR03168 (EC 3.4.15.1), no gene assigned. PMID 12044950.
- melatonin radical -> cyclic-3-hydroxymelatonin + H+ in the cytosol. MAR03255, no gene assigned. PMID 12044950.

Genes: ECHS1, HSD17B10, HADHA, HADH, ACAT1, DDC, MAOB, MAOA, ALDH2, ALDH1B1, ALDH7A1, CYP1B1, CYP1A1, CYP1A2, CYP2C19, AADAT, KYAT3, ADHFE1, MGST1, GSTZ1, GSTK1